Reactions with no subsystem in Gardnerella vaginalis
Subsystem of 2702.179 (emmamglass/bacterialvaginosis_interactions), a genome-scale metabolic model of Gardnerella vaginalis. It holds 88 reactions and 44 genes.
Identifiers like aur:HMPREF9243_1865 are KEGG genes, often of other species, which seem to stand in for this genome's matching genes.

reaction | equation | compartment | EC | gene rule | PMID
rxn02875_c: N-Acetylmuramoyl-Ala amidohydrolase | N-Acetylmuramoyl-Ala + H2O <=> N-Acetyl-D-muramoate + L-Alanine | cytosol | 3.5.1.28 | aur:HMPREF9243_1865 or lagl:BEN83_03485 or cth:Cthe_0605 or lcu:PL11_004855 | -
rxn30239_c: aminopeptidase (ala-his) | L-ala-L-his + H2O <=> L-Histidine + L-Alanine | cytosol | - | - | -
rxn30247_c: aminopeptidase (met-ala) | L-met-L-ala + H2O <=> L-Alanine + L-Methionine | cytosol | - | - | -
rxn30241_c: aminopeptidase (ala-gln) | L-ala-L-gln + H2O <=> L-Alanine + L-Glutamine | cytosol | - | - | -
protein_rxn: Protein biosynthesis | 0.5 L-Alanine + 0.25 L-Arginine + 0.5 L-Asparagine + 0.5 L-Aspartate + 0.05 L-Cysteine + 0.25 L-Glutamine + 0.5 L-Glutamate + 0.5 Glycine + 0.05 L-Histidine + 0.5 L-Isoleucine + 0.5 L-Leucine + 0.5 L-Lysine + 0.25 L-Methionine + 0.5 L-Phenylalanine + 0.25 L-Proline + 0.5 L-Serine + 0.5 L-Threonine + 0.05 L-Tryptophan + 0.25 L-Tyrosine + 0.5 L-Valine + H2O + 20 ATP => Protein biosynthesis + 20 ADP + 20 Phosphate | cytosol | - | - | -
biomass_GmPos: Biomass Reaction | 0.4 Protein biosynthesis + 0.15 RNA transcription + 0.05 DNA replication + 0.05 Lipid + 0.2 Cell Wall polymer + 0.2 Cofactor Pool + 20 H2O + 20 ATP => Biomass + 20 ADP + 20 Phosphate | cytosol | - | - | -
rxn30240_c: aminopeptidase (ala-leu) | L-ala-L-leu + H2O <=> L-Alanine + L-Leucine | cytosol | - | - | -
rxn11258_c: para-aminobenzoate synthetase component II | L-Glutamine + Chorismate => Pyruvate + L-Glutamate + H+ + ABEE | cytosol | - | - | -
rxn34626_c: (S)-2-Acetolactate pyruvate-lyase (carboxylating) | 2-Hydroxyethyl-ThPP + Pyruvate <=> TPP + (2S)-2-hydroxy-2-methyl-3-oxobutanoate | cytosol | 2.2.1.6 | gva:HMPREF0424_1043 | -
rxn31792_c: (S)-2-Aceto-2-hydroxybutanoate pyruvate-lyase (carboxylating) | 2-Oxobutyrate + 2-Hydroxyethyl-ThPP <=> 2-Aceto-2-hydroxybutanoate + TPP | cytosol | 2.2.1.6 | gva:HMPREF0424_1043 | -
rxn33391_c: 2-Acetolactate pyruvate-lyase (carboxylating) | Pyruvate + 2-Hydroxyethyl-ThPP <=> TPP + ALCTT | cytosol | 2.2.1.6 | gva:HMPREF0424_1043 | -
rxn10878_c: Pyruvate Oxidase (2) | H2O + 1.5 O2 + Phosphate + Pyruvate + H+ <=> CO2 + 2 H2O2 + Acetylphosphate | cytosol | - | - | -
cofactor_rxn: Cofactor Pool | 0.005 Ca2+ + 0.005 BIOT + 0.005 PAN + 0.005 Pyridoxol + 0.005 Folate + 0.005 Nicotinamide + 0.005 ABEE + 0.005 Riboflavin + 0.005 Thiamin + 0.005 Co2+ + 0.005 Mn2+ + 0.005 Mg + 0.005 Na+ + 0.005 Fe2+ + 0.005 K+ + 0.005 Cl- + 0.005 Acetyl-CoA + 0.0005 CoA + 0.0005 FAD + 0.005 NAD + 0.005 NADH + 0.005 NADP + 0.005 NADPH + 0.005 ATP + 0.005 ADP + 0.5 Phosphate + 0.005 PPi + 0.005 GTP + 0.005 GDP => Cofactor Pool | cytosol | - | - | -
rxn26310_c: Pled | 2 GTP <=> cdiGMP + 2 PPi + 2 H+ | cytosol | 2.7.7.65 | pcay:FRD00_28285 or wsu:WS0344 or cpaf:C6V80_04745 or gba:J421_2715 or bmx:BMS_2753 or mbu:Mbur_1899 | -
rxn16221_c: CTP:tRNA cytidylyltransferase | tRNA with a 3' cytidine + CTP <=> tRNA with a 3' CC + PPi + H+ | cytosol | 2.7.7.72 | chu:CHU_2535 | -
rxn16223_c: ATP:tRNA adenylyltransferase | tRNA with a 3' CC + ATP <=> tRNA with a 3' CCA end + PPi + H+ | cytosol | 2.7.7.72 | chu:CHU_2535 | -
rxn06485_c: tRNA-guanine:queuine tRNA-ribosyltransferase | Base Q + tRNA guanine <=> tRNA queuine + Guanine | cytosol | 2.4.2.29 | gva:HMPREF0424_1343 | -
rxn03372_c: ATP:adenylylsulfate 3'-phosphotransferase | Adenylylselenate + ATP <=> 3'-Phosphoadenylylselenate + ADP + H+ | cytosol | 2.7.1.25 | pcay:FRD00_13355 or rpd:RPD_1153 or abq:ABAZ39_06030 or azt:TSH58p_03810 or pmob:HG718_01310 or rpe:RPE_1761 | -
rxn33241_c: O3-Acetyl-L-serine acetate-lyase (adding hydrogen sulfide) | H2S2O3 + O-Acetyl-L-serine + trdrd <=> L-Cysteine + Acetate + H+ + Sulfite + trdox | cytosol | 2.5.1.47, 2.5.1.49 | gva:HMPREF0424_0640 or gva:HMPREF0424_0549 or pfla:Pflav_073950 | -
rxn00265_c: Citrate Oxaloacetate-Lyase (Forming Acetate From The Pro-S Carboxymethyl Group Of Citrate) | Citrate <=> Acetate + Oxaloacetate | cytosol | 4.1.3.6 | - | -
rxn31408_c: Hydrogen Sulfide Nadp Oxidoreductase | 3 H2O + NADP + H2S <=> NADPH + 5 H+ + Sulfite | cytosol | - | - | -
rxn31228_c: Alpha-Amylase, Amy3, Putative / 1,4-Alpha-D-Glucan Glucanohydrolase, Putative | Starch <=> Dextrin | cytosol | 3.2.1.1 | lfb:C1X05_08485 or gva:HMPREF0424_1294 or gva:HMPREF0424_0609 | -
rxn21936_c: Os03g0599800 protein | UDP-L-arabinofuranose <=> UDP-L-arabinose | cytosol | 5.4.99.30 | lacy:A4V08_23345 or gva:HMPREF0424_1179 | -
rxn03264_c: Atp:L-Selenomethione S-Adenosyltransferase | H2O + ATP + Selenomethionine <=> Se-Adenosylselenomethionine + Phosphate + PPi + H+ | cytosol | 2.5.1.6 | geq:CG018_04705 or gva:HMPREF0424_0913 | -
rxn32605_c: dTDPglucose 4-epimerase | dTDPglucose <=> dTDP-galactose | cytosol | 5.1.3.2 | gva:HMPREF0424_1119 | -
rxn06522_c: Monocarboxylic acid amide amidohydrolase | Monocarboxylic acid amide + H2O <=> Carboxylic acid + NH3 | cytosol | 3.5.1.4 | lagg:B0E33_10030 or vei:Veis_0353 | -
rxn33497_c: Fructokinase | ATP + D-Fructose <=> ADP + H+ + D-fructose-6-phosphate | cytosol | 2.7.1.1, 2.7.1.4 | gva:HMPREF0424_0462 | -
rxn15882_c: ATP:N-acetyl-D-glucosamine 1-phosphotransferase | ATP + N-Acetyl-beta-D-glucosamine <=> 2-acetamido-2-deoxy-1-O-phosphonato-alpha-D-glucopyranose + ADP + H+ | cytosol | 2.7.1.162 | mro:MROS_1678 | -
rxn31476_c: R05617_c | 14 Farnesylfarnesylgeraniol + 37 1-4-Dihydroxy-2-naphthoate <=> 47 2dmmq7 + 27 CO2 + 14 PPi + 135 H+ | cytosol | - | gva:HMPREF0424_0615 | -
rxn34708_c: biotin carboxylase | ATP + H2CO3 + Holo-[carboxylase] <=> Carboxybiotin-carboxyl-carrier protein + ADP + Phosphate + H+ | cytosol | 6.3.4.14 | gva:HMPREF0424_1199 | -
rxn08202_c: CDP-Diacylglycerol pyrophostatase (n-C16:0) | CDP-1,2-dihexadecanoylglycerol + H2O <=> 1,2-dihexadecanoyl-sn-glycerol 3-phosphate + CMP + H+ | cytosol | 3.6.1.26 | - | -
rxn34879_c: diacylglycerol kinase (n-C16:0) | 1,2-Diacyl-sn-glycerol dihexadecanoyl + ATP <=> ADP + 1,2-dihexadecanoyl-sn-glycerol 3-phosphate | cytosol | 2.7.1.107 | - | -
rxn10211_c: palmitoyl-1-acylglycerol-3-phosphate O-acyltransferase | Palmitoyl-CoA + 1-hexadecanoyl-sn-glycerol 3-phosphate <=> CoA + 1,2-dihexadecanoyl-sn-glycerol 3-phosphate | cytosol | 2.3.1.51 | - | -
rxn09460_c: Myristicoyl-CoA desaturase (n-C14:0CoA -> n-C14:1CoA) | Myristoyl-CoA + NADPH + O2 + 2 H+ <=> Tetradecenoyl-CoA + 2 H2O + NADP | cytosol | - | - | -
rxn09471_c: Fatty acid oxidation (double bond on odd num. carbon), peroxisomal | 6 H2O + 6 NAD + 5 O2 + 6 CoA + Tetradecenoyl-CoA <=> 6 NADH + 7 Acetyl-CoA + 5 H2O2 + 7 H+ | cytosol | - | - | -
rxn13847_c: Threonine dehydrogenase | Acetyl-CoA + Glycine + H2 => CoA + L-Threonine | cytosol | - | - | -
rxn09463_c: fatty acid oxidation (tetradecansoyl-CoA), peroxisomal | 3 H2O + 3 NAD + 3 O2 + 3 CoA + Lignoceroyl-CoA <=> 3 NADH + 3 Acetyl-CoA + 3 H2O2 + 3 H+ + strcoa | cytosol | - | - | -
rxn10213_c: stearoyl-1-acylglycerol-3-phosphate O-acyltransferase | strcoa + 1-octadecanoyl-sn-glycerol 3-phosphate + H+ <=> CoA + 1,2-dioctadecanoyl-sn-glycerol 3-phosphate | cytosol | 2.3.1.51 | - | -
rxn08224_c: cardiolipin hydrolase (periplasm, n-C18:0) | cardiolipin tetraoctadecanoyl + H2O <=> 1,2-dioctadecanoyl-sn-glycerol 3-phosphate + Phosphatidylglycerol dioctadecanoyl | cytosol | - | - | -
rxn08231_c: cardiolipin synthase (periplasmic, n-C18:0) | 2 Phosphatidylglycerol dioctadecanoyl <=> Glycerol + cardiolipin tetraoctadecanoyl | cytosol | - | - | -
lipid_rxn: Lipid composition | 0.005 Phosphatidylglycerophosphate ditetradecanoyl + 0.005 Phosphatidylglycerophosphate dihexadecanoyl + 0.005 Diglucosyl-1,2 dipalmitoylglycerol + 0.005 Diglucosyl-1,2 dimyristoylglycerol + 0.005 Monoglucosyl-1,2 dipalmitoylglycerol + 0.005 Monoglucosyl-1,2 dimyristoylglycerol + 0.005 Phosphatidylglycerol dioctadecanoyl => Lipid | cytosol | - | - | -
rxn39069_c: Decaprenyl diphosphate synthase | 7 Isopentenyldiphosphate + Farnesyldiphosphate <=> 7 PPi + 7 H+ + (E,E,E,E,E,E,E,Z,Z) Decaprenyl diphosphate | cytosol | - | - | -
rxn30323_c: undecaprenyl-diphosphate synthase | (E,E,E,E,E,E,E,Z,Z) Decaprenyl diphosphate + Isopentenyldiphosphate <=> PPi + H+ + Bactoprenyl diphosphate | cytosol | - | - | -
rxn10202_c: Glycerol-3-Phosphate: Acyl-Coa Acyltransferase (16:0) | H+ + Glycerol-3-phosphate + Palmitoyl-CoA <=> 1-hexadecanoyl-sn-glycerol 3-phosphate + CoA | cytosol | 2.3.1.15 | - | -
teichoicacid_rxn: Teichoic acid biosynthesis | N-Acetyl-beta-D-mannosaminyl-1,4-N-acetyl-D- glucosaminyldiphosphoundecaprenol + CDPglycerol => Teichoic acid + CMP | cytosol | - | - | -
GmPos_cellwall: Gram positive cell wall biosynthesis | 0.05 Teichoic acid + 1.5 generic peptidoglycan (mass) => Cell Wall polymer | cytosol | - | - | -
rxn10203_c: myristoyl-glycerol-3-phosphate O-acyltransferase | Glycerol-3-phosphate + Myristoyl-CoA <=> 1-tetradecanoyl-sn-glycerol 3-phosphate + CoA | cytosol | 2.3.1.15 | - | -
rxn10212_c: myristoyl-1-acylglycerol-3-phosphate O-acyltransferase | H+ + Myristoyl-CoA + 1-tetradecanoyl-sn-glycerol 3-phosphate <=> CoA + 1,2-ditetradecanoyl-sn-glycerol 3-phosphate | cytosol | 2.3.1.51 | - | -
rxn08295_c: diacylglycerol kinase (n-C14:0) | 1,2-Diacyl-sn-glycerol ditetradecanoyl + ATP <=> 1,2-ditetradecanoyl-sn-glycerol 3-phosphate + ADP | cytosol | 2.7.1.107 | - | -
rxn08200_c: CDP-Diacylglycerol pyrophostatase (n-C14:0) | CDP-1,2-ditetradecanoylglycerol + H2O <=> CMP + H+ + 1,2-ditetradecanoyl-sn-glycerol 3-phosphate | cytosol | 3.6.1.26 | - | -
rxn12868_c: Biotin synthase | Dethiobiotin + H2O + ATP + 2 NAD + H2S => 2 NADH + PPi + AMP + 3 H+ + BIOT | cytosol | - | - | -
rxn10280_c: palmitoyl-UDP-glucosyltransferase (monoglucosyl) | UDP-glucose + 1,2-Diacyl-sn-glycerol dihexadecanoyl <=> UDP + Monoglucosyl-1,2 dipalmitoylglycerol | cytosol | - | - | -
rxn10271_c: palmitoyl-UDP-glucosyltransferase (diglucosyl) | UDP-glucose + Monoglucosyl-1,2 dipalmitoylglycerol <=> UDP + Diglucosyl-1,2 dipalmitoylglycerol | cytosol | - | - | -
rxn28460_c: Protoporphyrinogen oxidase | 3 O2 + 6 H+ + ProtoporphyrinogenIX <=> 6 H2O + Protoporphyrin | cytosol | 1.3.3.4 | - | -
rxn13893_c: protoporphyrinogen oxidase anaerobic | ProtoporphyrinogenIX <=> 6 H+ + Protoporphyrin | cytosol | - | - | -
rxn38908_c: Ornithine Ketoacid Aminotransferase | Ornithine + p-hydroxyphenylpyruvate <=> L-Tyrosine + L-Glutamate5-semialdehyde | cytosol | 2.6.1.13 | - | -
rxn41610_c | Celloheptaose + Phosphate <=> Glucose-1-phosphate + Maltohexaose | cytosol | - | - | -
rxn08942_c: Maltodextrin phosphorylase (maltohexaose) | Maltohexaose + Phosphate <=> Maltopentaose + Glucose-1-phosphate | cytosol | - | - | -
rxn08941_c: Maltodextrin phosphorylase (maltopentaose) | Phosphate + Maltopentaose <=> Glucose-1-phosphate + Maltotetraose | cytosol | - | - | -
peptidoglycan_rxn: Peptidoglycan synthesis | Undecaprenyl-diphospho-N-acetylmuramoyl-(N-acetylglucosamine)-L-alanyl-gamma-D-glutamyl-L-lysyl-D-alanyl-D-alanine + Undecaprenyl-diphospho-N-acetylmuramoyl--N-acetylglucosamine-L-ala-D-glu-meso-2-6-diaminopimeloyl-D-ala-D-ala + 4 ATP + H2O => generic peptidoglycan (mass) + Bactoprenyl diphosphate + 0.5 D-Alanine + 4 ADP + 4 Phosphate | cytosol | - | - | -
rxn09359_c: UDP-N-acetylmuramoyl-L-alanyl-D-gamma-glutamyl-meso-2,6-diaminopimelate-D-alanine L,D-carboxypeptidase | UDP-N-acetylmuramoyl-L-alanyl-D-gamma-glutamyl-meso-2,6-diaminopimelate-D-alanine + H2O <=> D-Alanine + UDP-N-acetylmuramoyl-L-alanyl-D-gamma-glutamyl-meso-2-6-diaminopimelate | cytosol | - | - | -
rxn18910_c: Sodium Pump | H2O [extracellular] + ATP [cytosol] + 2 K+ [extracellular] + 3 Na+ [extracellular] <=> 2 K+ [cytosol] + ADP [cytosol] + Phosphate [cytosol] + H+ [cytosol] + 3 Na+ [cytosol] | several | 3.6.3.9, 7.2.2.l | - | -
rxn08133_c: aminopeptidase (pro-gly) | L-Prolinylglycine + H2O => Glycine + 2 H+ + L-Proline | cytosol | 3.4.11.2 | - | -
rxn10281_c: myristoyl-UDP-glucosyltransferase (monoglucosyl) | UDP-glucose + 1,2-Diacyl-sn-glycerol ditetradecanoyl <=> UDP + Monoglucosyl-1,2 dimyristoylglycerol | cytosol | - | - | -
rxn10272_c: myristoyl-UDP-glucosyltransferase (diglucosyl) | UDP-glucose + Monoglucosyl-1,2 dimyristoylglycerol <=> UDP + Diglucosyl-1,2 dimyristoylglycerol | cytosol | - | - | -
dna_rxn: DNA replication | dATP + 0.5 dCTP + TTP + 0.5 dGTP + 4 ATP + H2O => DNA replication + 4 ADP + 4 Phosphate + PPi | cytosol | - | - | -
rxn15721_c: R08125 | Fructoselysine 6-phosphate + H2O <=> L-Lysine + 6-O-phosphonato-alpha-D-glucopyranose | cytosol | 3.5.-.- | - | -
rxn35355_c: Glucose 6-Phosphate Dehydrogenase (G6P-A) | 6-O-phosphonato-alpha-D-glucopyranose + NADP <=> NADPH + H+ + 6-phospho-D-glucono-1-5-lactone | cytosol | 1.1.1.49 | gva:HMPREF0424_0185 | -
rna_rxn: RNA transcription | 0.5 CTP + 0.5 UTP + 2 ATP + 0.5 GTP + H2O => RNA transcription + 2 ADP + 2 Phosphate + PPi | cytosol | - | - | -
rxn09360_c: UDP-N-acetylmuramate:L-alanyl-gamma-D-glutamyl-meso-diaminopimelate-D-alanine ligase | ATP + UDP-MurNAc + L-alanine-D-glutamate-meso-2,6-diaminoheptanedioate-D-alanine <=> ADP + Phosphate + H+ + UDP-N-acetylmuramoyl-L-alanyl-D-gamma-glutamyl-meso-2,6-diaminopimelate-D-alanine | cytosol | - | - | -
rxn05028_c: (E)-Octaprenyl-Diphosphate:Isopentenyl-Diphosphate Octaprenyltranstransferase | Isopentenyldiphosphate + Farnesylfarnesylgeraniol => Solanesyl diphosphate + PPi + H+ | cytosol | 2.5.1.-, 2.5.1.84, 2.5.1.85 | - | -
rxn38904_c: OPPSYN-RXN | Isopentenyldiphosphate + Solanesyl diphosphate => PPi + H+ + (2E,6E,10E,14E,18E,22E,26E,30E,34E)-3,7,11,15,19,23,27,31,35,39-decamethyltetraconta-2,6,10,14,18,22,26,30,34,38-decaen-1-yl diphosphate | cytosol | 2.5.1.- | - | -
rxn30322_c: undecaprenyl-diphosphate synthase | (2E,6E,10E,14E,18E,22E,26E,30E,34E)-3,7,11,15,19,23,27,31,35,39-decamethyltetraconta-2,6,10,14,18,22,26,30,34,38-decaen-1-yl diphosphate + Isopentenyldiphosphate => PPi + H+ + Bactoprenyl diphosphate | cytosol | - | - | -
rxn09109_c: Phosphatidylglycerol synthase (n-C14:0) | CDP-1,2-ditetradecanoylglycerol + Glycerol-3-phosphate <=> CMP + Phosphatidylglycerophosphate ditetradecanoyl | cytosol | 2.7.8.5 | - | -
rxn09111_c: Phosphatidylglycerol synthase (n-C16:0) | Glycerol-3-phosphate + CDP-1,2-dihexadecanoylglycerol <=> CMP + Phosphatidylglycerophosphate dihexadecanoyl | cytosol | 2.7.8.5 | - | -
rxn12854_c: 5',5'''-P-1,P-4-tetraphosphate phosphorylase | ADP + GTP + H+ <=> H2O + Phosphate + AppppA | cytosol | - | - | -
rxn41598_c | 40 H2O + 40 ATP + N2 + 12 Reduced-ferredoxins <=> 40 ADP + 40 Phosphate + 2 NH3 + 26 H+ + 3 H2 + 12 Oxidized-ferredoxins | cytosol | 1.18.6.2 | - | -
rxn11987_c: Hydrogen-sulfide:ferredoxin oxidoreductase | 3 H2O + Selenide + 6 Oxidizedferredoxin <=> 7 H+ + Selenite + 6 Reducedferredoxin | cytosol | 1.8.7.1 | - | -
rxn06418_c: Hydrogen selenide:NADP+ oxidoreductase | 3 H2O + 3 NADPH + Selenide <=> 3 NADP + 10 H+ + Selenite | cytosol | 1.8.1.2 | - | -
rxn09446_c: fatty-acid--CoA ligase (n-C24:0), peroxisomal | ATP + CoA + tetracosanoate => Lignoceroyl-CoA + PPi + AMP + H+ | cytosol | - | - | -
rxn20662_c: QUINOLINATE-SYNTHE-MULTI-RXN | O2 + L-Aspartate + Glycerone-phosphate => 2 H2O + Phosphate + H2O2 + H+ + Quinolinate | cytosol | - | - | -
rxn31437_c: Nicotinate Nucleotide Pyrophosphate Phosphoribosyltransferase Carboxylating | 3 Quinolinate + H+ + 5 PRPP => 6 PPi + 13 CO + 3 Nicotinate ribonucleotide | cytosol | - | - | -
rxn01347_c: UTP:Sedoheptulose 7-phosphate 1-phosphotransferase | UTP + Sedoheptulose7-phosphate <=> UDP + H+ + Sedoheptulose 1,7-bisphosphate | cytosol | 2.7.1.11 | - | -
rxn09532_c: acyl carrier protein synthase, mitochondrial | H2O + CoA => Adenosine 3-5-bisphosphate + 2 H+ + Phosphopantetheine | cytosol | - | - | -
rxn32810_c: 3'(2'),5'-BISPHOSPHATE-NUCLEOTIDASE-RXN | Adenosine 3-5-bisphosphate + H2O => Phosphate + AMP | cytosol | 3.1.3.7 | dal:Dalk_2742 or kst:KSMBR1_2007 or gva:HMPREF0424_0442 | -
rxn29965_c: B-Galactosidase | D-Glucose + Galactose => LACT + H2O | cytosol | 3.2.1.108, 3.2.1.23 | nao:Y958_30200 or bbf:BBB_0459 | -
rxn32425_c: Cyanoglycoside glucohydrolase | Cyanoglycoside + H2O <=> Cyanohydrin + D-Glucose | cytosol | 3.2.1.21 | now:GBF35_11770 or noa:BKM31_32915 | -
rxn06822_c: UDPglucose:(S)-4-hydroxymandelonitrile beta-D-glucosyltransferase | UDP-glucose + Cyanohydrin <=> Cyanoglycoside + UDP | cytosol | 2.4.1.178, 2.4.1.63, 2.4.1.85 | - | -

Genes: aur:HMPREF9243_1865, lagl:BEN83_03485, cth:Cthe_0605, lcu:PL11_004855, pcay:FRD00_28285, wsu:WS0344, cpaf:C6V80_04745, gba:J421_2715, bmx:BMS_2753, mbu:Mbur_1899, chu:CHU_2535, gva:HMPREF0424_1343, dal:Dalk_2742, kst:KSMBR1_2007, gva:HMPREF0424_0442, pcay:FRD00_13355, rpd:RPD_1153, abq:ABAZ39_06030, azt:TSH58p_03810, pmob:HG718_01310, rpe:RPE_1761, gva:HMPREF0424_0640, gva:HMPREF0424_0549, pfla:Pflav_073950, lfb:C1X05_08485, gva:HMPREF0424_1294, gva:HMPREF0424_0609, lacy:A4V08_23345, gva:HMPREF0424_1179, gva:HMPREF0424_1043, geq:CG018_04705, gva:HMPREF0424_0913, gva:HMPREF0424_1119, lagg:B0E33_10030, vei:Veis_0353, gva:HMPREF0424_0462, nao:Y958_30200, bbf:BBB_0459, mro:MROS_1678, now:GBF35_11770, noa:BKM31_32915, gva:HMPREF0424_0185, gva:HMPREF0424_0615, gva:HMPREF0424_1199